Phosphatidylethanolamine Biosynthesis PE(20:4(5Z,8Z,11Z,14Z)/20:5(5Z,8Z,11Z,14Z,17Z)) (SMP0015567, PW016439)

Organism: Homo sapiens
Category: Metabolite Pathway / Metabolic

Description
Phosphatidylethanolamines (PE) are a class of phospholipids that incorporate a phosphoric acid headgroup into a diacylglycerol backbone. They are the second most abundant phospholipid in eukaryotic cell membranes, and contrary to phosphatidylcholine, it is concentrated with phosphatidylserine in the cell membrane's inner leaflet. In Homo sapiens, there exist two phosphatidylethanolamine biosynthesis pathways. In the visualization, all enzymes that are dark green in colour are membrane-localized. The first pathway synthesizes phosphatidylethanolamine from ethanolamine via the Kennedy pathway. First, the cytosol-localized enzyme choline/ethanolamine kinase catalyzes the conversion of choline into phosphocholine. Second, choline-phosphate cytidylyltransferase, localized to the endoplasmic reticulum membrane, catalyzes the conversion of phosphocholine to CDP-choline. Last, choline/ethanolaminephosphotransferase catalyzes phosphatidylcholine biosynthesis from CDP-choline. It requires either magnesium or manganese ions as cofactors. Phosphatidylethanolamine is also synthesized from phosphatidylserine at the mitochondrial inner membrane by phosphatidylserine decarboxylase. Phosphatidylserine, itself, is synthesized using a base-exchange reaction with phosphatidylcholine. This reaction is catalyzed by phosphatidylserine synthase which is located in the endoplasmic reticulum membrane.

Proteins
Phosphatidylserine synthase 1 (PTDSS1, P48651); Phosphatidylserine decarboxylase proenzyme (PISD, Q9UG56); Ethanolamine-phosphate cytidylyltransferase (PCYT2, Q99447); Choline/ethanolaminephosphotransferase 1 (CEPT1, Q9Y6K0); Choline kinase alpha (CHKA, P35790)

Metabolites
Adenosine diphosphate; Adenosine triphosphate; CDP-Ethanolamine; Carbon dioxide; Choline; Cytidine monophosphate; Cytidine triphosphate; DG(20:4(5Z,8Z,11Z,14Z)/20:5(5Z,8Z,11Z,14Z,17Z)/0:0); Ethanolamine; Hydrogen Ion; L-Serine; O-Phosphoethanolamine; PC(20:4(5Z,8Z,11Z,14Z)/20:5(5Z,8Z,11Z,14Z,17Z)); PE(20:4(5Z,8Z,11Z,14Z)/20:5(5Z,8Z,11Z,14Z,17Z)); PS(20:4(5Z,8Z,11Z,14Z)/20:5(5Z,8Z,11Z,14Z,17Z)); Pyrophosphate

Reactions
1. L-Serine + PC(20:4(5Z,8Z,11Z,14Z)/20:5(5Z,8Z,11Z,14Z,17Z)) => PS(20:4(5Z,8Z,11Z,14Z)/20:5(5Z,8Z,11Z,14Z,17Z)) + Choline; catalysed by Phosphatidylserine synthase 1 (PTDSS1); EC 2.7.8.-
2. PS(20:4(5Z,8Z,11Z,14Z)/20:5(5Z,8Z,11Z,14Z,17Z)) => Carbon dioxide + PE(20:4(5Z,8Z,11Z,14Z)/20:5(5Z,8Z,11Z,14Z,17Z)); catalysed by Phosphatidylserine decarboxylase proenzyme (PISD)
3. Ethanolamine + Adenosine triphosphate => Adenosine diphosphate + Hydrogen Ion + O-Phosphoethanolamine; catalysed by Choline kinase alpha (CHKA); EC 2.7.1.82
4. Cytidine triphosphate + O-Phosphoethanolamine => CDP-Ethanolamine + Pyrophosphate; catalysed by Ethanolamine-phosphate cytidylyltransferase (PCYT2); EC 2.7.7.14
5. CDP-Ethanolamine + DG(20:4(5Z,8Z,11Z,14Z)/20:5(5Z,8Z,11Z,14Z,17Z)/0:0) => Cytidine monophosphate + PE(20:4(5Z,8Z,11Z,14Z)/20:5(5Z,8Z,11Z,14Z,17Z)); catalysed by Choline/ethanolaminephosphotransferase 1 (CEPT1)

Linked pathways
Phosphatidylcholine Biosynthesis via PC(20:4(5Z,8Z,11Z,14Z)/20:5(5Z,8Z,11Z,14Z,17Z))

References
PMID 22791820, PMID 10893425, PMID 19915674, PMID 1618328, PMID 16554811, PMID 15489334, PMID 9083101, PMID 14702039